A KEGG organism pathway
Organism: Glaesserella parasuis KL0318 (Prokaryotes > Bacteria > other Gammaproteobacteria > Glaesserella)
Projected from a reference pathway through KEGG orthologs, so not all of it need apply to this organism.

Reaction sequence 1
1) Acetyl-[acyl-carrier protein] + Malonyl-[acyl-carrier protein] => Acetoacetyl-[acp]. Acetyl-[acyl-carrier protein] + Malonyl-[acyl-carrier protein] <=> Acetoacetyl-[acp] + CO2 + Acyl-carrier protein (R04355, EC 2.3.1.41). Catalysed by 3-oxoacyl-[acyl-carrier-protein] synthase I: JT17_04380.
2) Acetoacetyl-[acp] => (3R)-3-Hydroxybutanoyl-[acyl-carrier protein]. (3R)-3-Hydroxybutanoyl-[acyl-carrier protein] + NADP+ <=> Acetoacetyl-[acp] + NADPH + H+ (R04533, EC 1.1.1.100). Catalysed by 3-oxoacyl-[acyl-carrier protein] reductase: fabG (JT17_09395).
3) (3R)-3-Hydroxybutanoyl-[acyl-carrier protein] => But-2-enoyl-[acyl-carrier protein]. (3R)-3-Hydroxybutanoyl-[acyl-carrier protein] <=> But-2-enoyl-[acyl-carrier protein] + H2O (R04428, EC 4.2.1.59). Catalysed by 3-hydroxyacyl-[acyl-carrier protein] dehydratase / trans-2-decenoyl-[acyl-carrier protein] isomerase: JT17_03930; 3-hydroxyacyl-[acyl-carrier-protein] dehydratase: JT17_08815.
4) But-2-enoyl-[acyl-carrier protein] => Butyryl-[acp]. Butyryl-[acp] + NAD+ <=> But-2-enoyl-[acyl-carrier protein] + NADH + H+ (R04429, EC 1.3.1.9). Catalysed by enoyl-[acyl-carrier protein] reductase I: JT17_01045. Alternatively: Butyryl-[acp] + NADP+ <=> But-2-enoyl-[acyl-carrier protein] + NADPH + H+ (R04430, EC 1.3.1.10). Catalysed by enoyl-[acyl-carrier protein] reductase I: JT17_01045.
5) Butyryl-[acp] + Malonyl-[acyl-carrier protein] => 3-Oxohexanoyl-[acp]. Butyryl-[acp] + Malonyl-[acyl-carrier protein] <=> 3-Oxohexanoyl-[acp] + CO2 + Acyl-carrier protein (R04952, EC 2.3.1.41). Catalysed by 3-oxoacyl-[acyl-carrier-protein] synthase I: JT17_04380.
6) 3-Oxohexanoyl-[acp] => (3R)-3-Hydroxyhexanoyl-[acyl-carrier protein]. (3R)-3-Hydroxyhexanoyl-[acyl-carrier protein] + NADP+ <=> 3-Oxohexanoyl-[acp] + NADPH + H+ (R04953, EC 1.1.1.100). Catalysed by 3-oxoacyl-[acyl-carrier protein] reductase: fabG.
7) (3R)-3-Hydroxyhexanoyl-[acyl-carrier protein] => trans-Hex-2-enoyl-[acp]. (3R)-3-Hydroxyhexanoyl-[acyl-carrier protein] <=> trans-Hex-2-enoyl-[acp] + H2O (R04954, EC 4.2.1.59). Catalysed by 3-hydroxyacyl-[acyl-carrier protein] dehydratase / trans-2-decenoyl-[acyl-carrier protein] isomerase: JT17_03930; 3-hydroxyacyl-[acyl-carrier-protein] dehydratase: JT17_08815.
8) trans-Hex-2-enoyl-[acp] => Hexanoyl-[acp]. Hexanoyl-[acp] + NAD+ <=> trans-Hex-2-enoyl-[acp] + NADH + H+ (R04955, EC 1.3.1.9). Catalysed by enoyl-[acyl-carrier protein] reductase I: JT17_01045. Alternatively: Hexanoyl-[acp] + NADP+ <=> trans-Hex-2-enoyl-[acp] + NADPH + H+ (R04956, EC 1.3.1.10). Catalysed by enoyl-[acyl-carrier protein] reductase I: JT17_01045.
9) Hexanoyl-[acp] + Malonyl-[acyl-carrier protein] => 3-Oxooctanoyl-[acp]. Hexanoyl-[acp] + Malonyl-[acyl-carrier protein] <=> 3-Oxooctanoyl-[acp] + CO2 + Acyl-carrier protein (R04957, EC 2.3.1.41). Catalysed by 3-oxoacyl-[acyl-carrier-protein] synthase I: JT17_04380.
10) 3-Oxooctanoyl-[acp] => (3R)-3-Hydroxyoctanoyl-[acyl-carrier protein]. (3R)-3-Hydroxyoctanoyl-[acyl-carrier protein] + NADP+ <=> 3-Oxooctanoyl-[acp] + NADPH + H+ (R04536, EC 1.1.1.100). Catalysed by 3-oxoacyl-[acyl-carrier protein] reductase: fabG.
11) (3R)-3-Hydroxyoctanoyl-[acyl-carrier protein] => trans-Oct-2-enoyl-[acp]. (3R)-3-Hydroxyoctanoyl-[acyl-carrier protein] <=> trans-Oct-2-enoyl-[acp] + H2O (R04537, EC 4.2.1.59). Catalysed by 3-hydroxyacyl-[acyl-carrier protein] dehydratase / trans-2-decenoyl-[acyl-carrier protein] isomerase: JT17_03930; 3-hydroxyacyl-[acyl-carrier-protein] dehydratase: JT17_08815.
12) trans-Oct-2-enoyl-[acp] => Octanoyl-[acp]. Octanoyl-[acp] + NAD+ <=> trans-Oct-2-enoyl-[acp] + NADH + H+ (R04958, EC 1.3.1.9). Catalysed by enoyl-[acyl-carrier protein] reductase I: JT17_01045. Alternatively: Octanoyl-[acp] + NADP+ <=> trans-Oct-2-enoyl-[acp] + NADPH + H+ (R04959, EC 1.3.1.10). Catalysed by enoyl-[acyl-carrier protein] reductase I: JT17_01045.
13) Octanoyl-[acp] + Malonyl-[acyl-carrier protein] => 3-Oxodecanoyl-[acp]. Octanoyl-[acp] + Malonyl-[acyl-carrier protein] <=> 3-Oxodecanoyl-[acp] + CO2 + Acyl-carrier protein (R04960, EC 2.3.1.41). Catalysed by 3-oxoacyl-[acyl-carrier-protein] synthase I: JT17_04380.
14) 3-Oxodecanoyl-[acp] => (3R)-3-Hydroxydecanoyl-[acyl-carrier protein]. (3R)-3-Hydroxydecanoyl-[acyl-carrier protein] + NADP+ <=> 3-Oxodecanoyl-[acp] + NADPH (R04534, EC 1.1.1.100). Catalysed by 3-oxoacyl-[acyl-carrier protein] reductase: fabG.
15) (3R)-3-Hydroxydecanoyl-[acyl-carrier protein] => trans-Dec-2-enoyl-[acp]. (3R)-3-Hydroxydecanoyl-[acyl-carrier protein] <=> trans-Dec-2-enoyl-[acp] + H2O (R04535, EC 4.2.1.59). Catalysed by 3-hydroxyacyl-[acyl-carrier protein] dehydratase / trans-2-decenoyl-[acyl-carrier protein] isomerase: JT17_03930; 3-hydroxyacyl-[acyl-carrier-protein] dehydratase: JT17_08815.
16) trans-Dec-2-enoyl-[acp] => Decanoyl-[acp]. Decanoyl-[acp] + NAD+ <=> trans-Dec-2-enoyl-[acp] + NADH + H+ (R04961, EC 1.3.1.9). Catalysed by enoyl-[acyl-carrier protein] reductase I: JT17_01045. Alternatively: Decanoyl-[acp] + NADP+ <=> trans-Dec-2-enoyl-[acp] + NADPH + H+ (R04962, EC 1.3.1.10). Catalysed by enoyl-[acyl-carrier protein] reductase I: JT17_01045.
17) Decanoyl-[acp] + Malonyl-[acyl-carrier protein] => 3-Oxododecanoyl-[acp]. Decanoyl-[acp] + Malonyl-[acyl-carrier protein] <=> 3-Oxododecanoyl-[acp] + CO2 + Acyl-carrier protein (R04963, EC 2.3.1.41). Catalysed by 3-oxoacyl-[acyl-carrier-protein] synthase I: JT17_04380.
18) 3-Oxododecanoyl-[acp] => (3R)-3-Hydroxydodecanoyl-[acyl-carrier protein]. (3R)-3-Hydroxydodecanoyl-[acyl-carrier protein] + NADP+ <=> 3-Oxododecanoyl-[acp] + NADPH + H+ (R04964, EC 1.1.1.100). Catalysed by 3-oxoacyl-[acyl-carrier protein] reductase: fabG.
19) (3R)-3-Hydroxydodecanoyl-[acyl-carrier protein] => trans-Dodec-2-enoyl-[acp]. (3R)-3-Hydroxydodecanoyl-[acyl-carrier protein] <=> trans-Dodec-2-enoyl-[acp] + H2O (R04965, EC 4.2.1.59). Catalysed by 3-hydroxyacyl-[acyl-carrier protein] dehydratase / trans-2-decenoyl-[acyl-carrier protein] isomerase: JT17_03930; 3-hydroxyacyl-[acyl-carrier-protein] dehydratase: JT17_08815.
20) trans-Dodec-2-enoyl-[acp] => Dodecanoyl-[acyl-carrier protein]. Dodecanoyl-[acyl-carrier protein] + NAD+ <=> trans-Dodec-2-enoyl-[acp] + NADH + H+ (R04724, EC 1.3.1.9). Catalysed by enoyl-[acyl-carrier protein] reductase I: JT17_01045. Alternatively: Dodecanoyl-[acyl-carrier protein] + NADP+ <=> trans-Dodec-2-enoyl-[acp] + NADPH + H+ (R04725, EC 1.3.1.10). Catalysed by enoyl-[acyl-carrier protein] reductase I: JT17_01045.
21) Dodecanoyl-[acyl-carrier protein] + Malonyl-[acyl-carrier protein] => 3-Oxotetradecanoyl-[acp]. Dodecanoyl-[acyl-carrier protein] + Malonyl-[acyl-carrier protein] <=> 3-Oxotetradecanoyl-[acp] + CO2 + Acyl-carrier protein (R04726, EC 2.3.1.41). Catalysed by 3-oxoacyl-[acyl-carrier-protein] synthase I: JT17_04380.
22) 3-Oxotetradecanoyl-[acp] => (3R)-3-Hydroxytetradecanoyl-[acyl-carrier protein]. (3R)-3-Hydroxytetradecanoyl-[acyl-carrier protein] + NADP+ <=> 3-Oxotetradecanoyl-[acp] + NADPH + H+ (R04566, EC 1.1.1.100). Catalysed by 3-oxoacyl-[acyl-carrier protein] reductase: fabG.
23) (3R)-3-Hydroxytetradecanoyl-[acyl-carrier protein] => trans-Tetradec-2-enoyl-[acp]. (3R)-3-Hydroxytetradecanoyl-[acyl-carrier protein] <=> trans-Tetradec-2-enoyl-[acp] + H2O (R04568, EC 4.2.1.59). Catalysed by 3-hydroxyacyl-[acyl-carrier protein] dehydratase / trans-2-decenoyl-[acyl-carrier protein] isomerase: JT17_03930; 3-hydroxyacyl-[acyl-carrier-protein] dehydratase: JT17_08815.
24) trans-Tetradec-2-enoyl-[acp] => Tetradecanoyl-[acp]. Tetradecanoyl-[acp] + NAD+ <=> trans-Tetradec-2-enoyl-[acp] + NADH + H+ (R04966, EC 1.3.1.9). Catalysed by enoyl-[acyl-carrier protein] reductase I: JT17_01045. Alternatively: Tetradecanoyl-[acp] + NADP+ <=> trans-Tetradec-2-enoyl-[acp] + NADPH + H+ (R04967, EC 1.3.1.10). Catalysed by enoyl-[acyl-carrier protein] reductase I: JT17_01045.
25) Tetradecanoyl-[acp] + Malonyl-[acyl-carrier protein] => 3-Oxohexadecanoyl-[acp]. Tetradecanoyl-[acp] + Malonyl-[acyl-carrier protein] <=> 3-Oxohexadecanoyl-[acp] + CO2 + Acyl-carrier protein (R04968, EC 2.3.1.41). Catalysed by 3-oxoacyl-[acyl-carrier-protein] synthase I: JT17_04380.
26) 3-Oxohexadecanoyl-[acp] => (3R)-3-Hydroxypalmitoyl-[acyl-carrier protein]. (3R)-3-Hydroxypalmitoyl-[acyl-carrier protein] + NADP+ <=> 3-Oxohexadecanoyl-[acp] + NADPH + H+ (R04543, EC 1.1.1.100). Catalysed by 3-oxoacyl-[acyl-carrier protein] reductase: fabG.
27) (3R)-3-Hydroxypalmitoyl-[acyl-carrier protein] => trans-Hexadec-2-enoyl-[acp]. (3R)-3-Hydroxypalmitoyl-[acyl-carrier protein] <=> trans-Hexadec-2-enoyl-[acp] + H2O (R04544, EC 4.2.1.59). Catalysed by 3-hydroxyacyl-[acyl-carrier protein] dehydratase / trans-2-decenoyl-[acyl-carrier protein] isomerase: JT17_03930; 3-hydroxyacyl-[acyl-carrier-protein] dehydratase: JT17_08815.
28) trans-Hexadec-2-enoyl-[acp] => Hexadecanoyl-[acp]. Hexadecanoyl-[acp] + NAD+ <=> trans-Hexadec-2-enoyl-[acp] + NADH + H+ (R04969, EC 1.3.1.9). Catalysed by enoyl-[acyl-carrier protein] reductase I: JT17_01045. Alternatively: Hexadecanoyl-[acp] + NADP+ <=> trans-Hexadec-2-enoyl-[acp] + NADPH + H+ (R04970, EC 1.3.1.10). Catalysed by enoyl-[acyl-carrier protein] reductase I: JT17_01045.

Reaction sequence 2 (genes listed for only part of it)
1) Acetyl-CoA => Malonyl-CoA. ATP + Acetyl-CoA + HCO3- <=> ADP + Orthophosphate + Malonyl-CoA (R00742, EC 6.4.1.2). Catalysed by acetyl-CoA carboxylase, biotin carboxylase subunit: JT17_08735; acetyl-CoA carboxylase carboxyl transferase subunit alpha: JT17_04755; acetyl-CoA carboxylase carboxyl transferase subunit beta: JT17_01590; acetyl-CoA carboxylase biotin carboxyl carrier protein: JT17_08730.
2) Malonyl-CoA => Malonyl-[acyl-carrier protein]. Malonyl-CoA + Acyl-carrier protein <=> CoA + Malonyl-[acyl-carrier protein] (R01626, EC 2.3.1.39). Catalysed by [acyl-carrier-protein] S-malonyltransferase: JT17_09400.
3) From the substrate of step 1: Acetyl-CoA => Acetyl-[acyl-carrier protein]. Reaction R01624. No gene is listed for this step.
4) Acetyl-[acyl-carrier protein] + Malonyl-[acyl-carrier protein] => Acetoacetyl-[acp]. Reaction R04355 (JT17_04380), as in step 1 of reaction sequence 1.
- Alternative to steps 3-4: Acetyl-CoA + Malonyl-[acyl-carrier protein] => Acetoacetyl-[acp]. Acetyl-CoA + Malonyl-[acyl-carrier protein] <=> Acetoacetyl-[acp] + CoA + CO2 (R10707, EC 2.3.1.180). Catalysed by 3-oxoacyl-[acyl-carrier-protein] synthase III: JT17_07515.

Reaction sequence 3 (genes listed for only part of it)
1) Palmitoyl-CoA => trans-Hexadec-2-enoyl-CoA. Reaction R01279. No gene is listed for this step.
2) trans-Hexadec-2-enoyl-CoA <=> (S)-3-Hydroxyhexadecanoyl-CoA. (S)-3-Hydroxyhexadecanoyl-CoA <=> trans-Hexadec-2-enoyl-CoA + H2O (R04738, EC 4.2.1.17). Catalysed by 3-hydroxyacyl-CoA dehydrogenase / enoyl-CoA hydratase / 3-hydroxybutyryl-CoA epimerase: JT17_00060.
3) (S)-3-Hydroxyhexadecanoyl-CoA <=> 3-Oxopalmitoyl-CoA. (S)-3-Hydroxyhexadecanoyl-CoA + NAD+ <=> 3-Oxopalmitoyl-CoA + NADH + H+ (R04737, EC 1.1.1.35). Catalysed by 3-hydroxyacyl-CoA dehydrogenase / enoyl-CoA hydratase / 3-hydroxybutyryl-CoA epimerase: JT17_00060.
4) 3-Oxopalmitoyl-CoA <=> Tetradecanoyl-CoA + Acetyl-CoA. Tetradecanoyl-CoA + Acetyl-CoA <=> CoA + 3-Oxopalmitoyl-CoA (R03991, EC 2.3.1.16). Catalysed by acetyl-CoA acyltransferase: JT17_00055.
5) Tetradecanoyl-CoA => trans-Tetradec-2-enoyl-CoA. Reaction R03990. No gene is listed for this step.
6) trans-Tetradec-2-enoyl-CoA <=> (S)-3-Hydroxytetradecanoyl-CoA. (S)-3-Hydroxytetradecanoyl-CoA <=> trans-Tetradec-2-enoyl-CoA + H2O (R04740, EC 4.2.1.17). Catalysed by 3-hydroxyacyl-CoA dehydrogenase / enoyl-CoA hydratase / 3-hydroxybutyryl-CoA epimerase: JT17_00060.
7) (S)-3-Hydroxytetradecanoyl-CoA <=> 3-Oxotetradecanoyl-CoA. (S)-3-Hydroxytetradecanoyl-CoA + NAD+ <=> 3-Oxotetradecanoyl-CoA + NADH (R04739, EC 1.1.1.35). Catalysed by 3-hydroxyacyl-CoA dehydrogenase / enoyl-CoA hydratase / 3-hydroxybutyryl-CoA epimerase: JT17_00060.
8) 3-Oxotetradecanoyl-CoA <=> Lauroyl-CoA + Acetyl-CoA. Lauroyl-CoA + Acetyl-CoA <=> CoA + 3-Oxotetradecanoyl-CoA (R03858, EC 2.3.1.16). Catalysed by acetyl-CoA acyltransferase: JT17_00055.
9) Lauroyl-CoA => 2-trans-Dodecenoyl-CoA. Reaction R03857. No gene is listed for this step.
10) 2-trans-Dodecenoyl-CoA <=> (S)-3-Hydroxydodecanoyl-CoA. (S)-3-Hydroxydodecanoyl-CoA <=> 2-trans-Dodecenoyl-CoA + H2O (R04170, EC 4.2.1.17). Catalysed by 3-hydroxyacyl-CoA dehydrogenase / enoyl-CoA hydratase / 3-hydroxybutyryl-CoA epimerase: JT17_00060.
11) (S)-3-Hydroxydodecanoyl-CoA <=> 3-Oxododecanoyl-CoA. (S)-3-Hydroxydodecanoyl-CoA + NAD+ <=> 3-Oxododecanoyl-CoA + NADH + H+ (R04741, EC 1.1.1.35). Catalysed by 3-hydroxyacyl-CoA dehydrogenase / enoyl-CoA hydratase / 3-hydroxybutyryl-CoA epimerase: JT17_00060.
12) 3-Oxododecanoyl-CoA <=> Decanoyl-CoA + Acetyl-CoA. Decanoyl-CoA + Acetyl-CoA <=> CoA + 3-Oxododecanoyl-CoA (R04742, EC 2.3.1.16). Catalysed by acetyl-CoA acyltransferase: JT17_00055.
13) Decanoyl-CoA => trans-Dec-2-enoyl-CoA. Reaction R04754. No gene is listed for this step.
14) trans-Dec-2-enoyl-CoA <=> (S)-Hydroxydecanoyl-CoA. (S)-Hydroxydecanoyl-CoA <=> trans-Dec-2-enoyl-CoA + H2O (R04744, EC 4.2.1.17). Catalysed by 3-hydroxyacyl-CoA dehydrogenase / enoyl-CoA hydratase / 3-hydroxybutyryl-CoA epimerase: JT17_00060.
15) (S)-Hydroxydecanoyl-CoA <=> 3-Oxodecanoyl-CoA. Reaction R04743. No gene is listed for this step.
16) 3-Oxodecanoyl-CoA <=> Octanoyl-CoA + Acetyl-CoA. Octanoyl-CoA + Acetyl-CoA <=> CoA + 3-Oxodecanoyl-CoA (R03778, EC 2.3.1.16). Catalysed by acetyl-CoA acyltransferase: JT17_00055.
17) Octanoyl-CoA => trans-Oct-2-enoyl-CoA. Reaction R03777. No gene is listed for this step.
18) trans-Oct-2-enoyl-CoA <=> (S)-3-Hydroxyoctanoyl-CoA. (S)-3-Hydroxyoctanoyl-CoA <=> trans-Oct-2-enoyl-CoA + H2O (R04746, EC 4.2.1.17). Catalysed by 3-hydroxyacyl-CoA dehydrogenase / enoyl-CoA hydratase / 3-hydroxybutyryl-CoA epimerase: JT17_00060.
19) (S)-3-Hydroxyoctanoyl-CoA <=> 3-Oxooctanoyl-CoA. (S)-3-Hydroxyoctanoyl-CoA + NAD+ <=> 3-Oxooctanoyl-CoA + NADH + H+ (R04745, EC 1.1.1.35). Catalysed by 3-hydroxyacyl-CoA dehydrogenase / enoyl-CoA hydratase / 3-hydroxybutyryl-CoA epimerase: JT17_00060.
20) 3-Oxooctanoyl-CoA <=> Hexanoyl-CoA + Acetyl-CoA. Hexanoyl-CoA + Acetyl-CoA <=> CoA + 3-Oxooctanoyl-CoA (R04747, EC 2.3.1.16). Catalysed by acetyl-CoA acyltransferase: JT17_00055.
21) Hexanoyl-CoA => trans-Hex-2-enoyl-CoA. Reaction R04751. No gene is listed for this step.
22) trans-Hex-2-enoyl-CoA <=> (S)-Hydroxyhexanoyl-CoA. (S)-Hydroxyhexanoyl-CoA <=> trans-Hex-2-enoyl-CoA + H2O (R04749, EC 4.2.1.17). Catalysed by 3-hydroxyacyl-CoA dehydrogenase / enoyl-CoA hydratase / 3-hydroxybutyryl-CoA epimerase: JT17_00060.
23) (S)-Hydroxyhexanoyl-CoA <=> 3-Oxohexanoyl-CoA. (S)-Hydroxyhexanoyl-CoA + NAD+ <=> 3-Oxohexanoyl-CoA + NADH + H+ (R04748, EC 1.1.1.35). Catalysed by 3-hydroxyacyl-CoA dehydrogenase / enoyl-CoA hydratase / 3-hydroxybutyryl-CoA epimerase: JT17_00060.
24) 3-Oxohexanoyl-CoA <=> Butanoyl-CoA + Acetyl-CoA. Acetyl-CoA + Butanoyl-CoA <=> CoA + 3-Oxohexanoyl-CoA (R01177, EC 2.3.1.16). Catalysed by acetyl-CoA acyltransferase: JT17_00055.
25) Butanoyl-CoA <=> Crotonoyl-CoA. Reaction R01175. No gene is listed for this step.
26) Crotonoyl-CoA <=> (S)-3-Hydroxybutanoyl-CoA. (S)-3-Hydroxybutanoyl-CoA <=> Crotonoyl-CoA + H2O (R03026, EC 4.2.1.17). Catalysed by 3-hydroxyacyl-CoA dehydrogenase / enoyl-CoA hydratase / 3-hydroxybutyryl-CoA epimerase: JT17_00060.
27) (S)-3-Hydroxybutanoyl-CoA <=> Acetoacetyl-CoA. (S)-3-Hydroxybutanoyl-CoA + NAD+ <=> Acetoacetyl-CoA + NADH + H+ (R01975, EC 1.1.1.35). Catalysed by 3-hydroxyacyl-CoA dehydrogenase / enoyl-CoA hydratase / 3-hydroxybutyryl-CoA epimerase: JT17_00060.
28) Acetoacetyl-CoA <=> Acetyl-CoA. 2 Acetyl-CoA <=> CoA + Acetoacetyl-CoA (R00238, EC 2.3.1.16). Catalysed by acetyl-CoA acyltransferase: JT17_00055.

Further reactions
- Hexadecanoic acid => Palmitoyl-CoA. ATP + Hexadecanoic acid + CoA <=> AMP + Palmitoyl-CoA + Diphosphate (R01280, EC 6.2.1.3). Catalysed by long-chain-fatty-acid---CoA ligase: JT17_02495, JT17_06430.
- Hexadecanoyl-[acp] => 3-Oxostearoyl-[acp]. Hexadecanoyl-[acp] + Malonyl-[acyl-carrier protein] <=> 3-Oxostearoyl-[acp] + Acyl-carrier protein + CO2 (R07762, EC 2.3.1.41). Catalysed by 3-oxoacyl-[acyl-carrier-protein] synthase I: JT17_04380.
- 3-Oxostearoyl-[acp] => (3R)-3-Hydroxyoctadecanoyl-[acyl-carrier protein]. 3-Oxostearoyl-[acp] + NADPH + H+ <=> (3R)-3-Hydroxyoctadecanoyl-[acyl-carrier protein] + NADP+ (R07763, EC 1.1.1.100). Catalysed by 3-oxoacyl-[acyl-carrier protein] reductase: fabG.
- (3R)-3-Hydroxyoctadecanoyl-[acyl-carrier protein] => (2E)-Octadecenoyl-[acp]. (3R)-3-Hydroxyoctadecanoyl-[acyl-carrier protein] <=> (2E)-Octadecenoyl-[acp] + H2O (R07764, EC 2.3.1.-, 4.2.1.-). Catalysed by 3-hydroxyacyl-[acyl-carrier-protein] dehydratase: JT17_08815.
- (2E)-Octadecenoyl-[acp] => Octadecanoyl-[acyl-carrier protein]. (2E)-Octadecenoyl-[acp] + NADH + H+ <=> Octadecanoyl-[acyl-carrier protein] + NAD+ (R07765, EC 1.3.1.9). Catalysed by enoyl-[acyl-carrier protein] reductase I: JT17_01045.

Name of this pathway: Fatty acid metabolism - Glaesserella parasuis KL0318
KEGG pathway hpak01212
Class: Pathway map

Modules complete in this genome
- beta-Oxidation, acyl-CoA synthesis (M00086)
- Fatty acid biosynthesis, initiation (M00082)
- Fatty acid biosynthesis, elongation (M00083)
